Path2Models BMID000000142344: Valine, leucine and isoleucine degradation
Organism: Solibacillus silvestris (strain StLB046)
25 reactions and 31 genes.
The model assigns no subsystems; reactions are grouped by the KEGG pathway of their KEGG reaction, so a group may be only a fragment of its pathway. Arrows are two-way because the pipeline did not curate directions.

1. succinyl-CoA:acetoacetate CoA-transferase, EC 2.8.3.5
   acetoacetate + succinyl-CoA(5-) <=> acetoacetyl-CoA(4-) + succinate(2-)  (intracellular)
   Genes: SSIL_2459 or SSIL_2460 or SSIL_3535 or SSIL_3536

2. Acetyl-CoA:acetyl-CoA C-acetyltransferase, EC 2.3.1.16, 2.3.1.9
   CoA + acetoacetyl-CoA(4-) <=> 2 acetyl-CoA(4-)  (intracellular)
   Genes: SSIL_0605 or SSIL_1843 or SSIL_2631 or SSIL_2798 or SSIL_3407

3. (S)-3-hydroxy-3-methylglutaryl-CoA acetoacetate-lyase (acetyl-CoA-forming), EC 4.1.3.4
   acetoacetate + acetyl-CoA(4-) <=> (3S)-3-hydroxy-3-methylglutaryl-CoA(5-)  (intracellular)
   Genes: SSIL_0087

4. R07599, EC 1.2.4.4
   2 H(+) + 3-methyl-2-oxobutanoate + Thiamine diphosphate <=> CO(2) + 2-Methyl-1-hydroxypropyl-TPP  (intracellular)
   Genes: SSIL_1715 or SSIL_1716

5. R07600, EC 1.2.4.4
   H(+) + [Dihydrolipoyllysine-residue (2-methylpropanoyl)transferase] S-(2-methylpropanoyl)dihydrolipoyllysine + Thiamine diphosphate <=> 2-Methyl-1-hydroxypropyl-TPP + Enzyme N6-(lipoyl)lysine  (intracellular)
   Genes: SSIL_1715 or SSIL_1716

6. enzyme N6-(dihydrolipoyl)lysine:NAD+ oxidoreductase, EC 1.8.1.4
   H(+) + NADH(2-) + Enzyme N6-(lipoyl)lysine <=> dihydrolipoylprotein + NAD(+)  (intracellular)
   Genes: SSIL_1714 or SSIL_2691 or SSIL_3151 or SSIL_2106 or SSIL_2107 or SSIL_2910 or SSIL_2911 or SSIL_1715 or SSIL_1716 or SSIL_1717 or SSIL_3152 or SSIL_3153 or SSIL_3154

7. (S)-2-methylbutanoyl-CoA:enzyme N6-(dihydrolipoyl)lysine S-(2-methylbutanoyl)transferase, EC 2.3.1.168
   dihydrolipoylprotein + 2-methylbutanoyl-CoA <=> CoA + [Dihydrolipoyllysine-residue (2-methylpropanoyl)transferase] S-(2-methylbutanoyl)dihydrolipoyllysine  (intracellular)
   Genes: SSIL_1717 or SSIL_1714 or SSIL_1715 or SSIL_1716 or SSIL_2691 or SSIL_3151

8. R07604, EC 1.2.4.4
   H(+) + [Dihydrolipoyllysine-residue (2-methylpropanoyl)transferase] S-(2-methylbutanoyl)dihydrolipoyllysine + Thiamine diphosphate <=> 2-Methyl-1-hydroxybutyl-TPP + Enzyme N6-(lipoyl)lysine  (intracellular)
   Genes: SSIL_1715 or SSIL_1716 or SSIL_1714 or SSIL_1717 or SSIL_2691 or SSIL_3151

9. R07603, EC 1.2.4.4
   2 H(+) + (S)-3-methyl-2-oxovalerate + Thiamine diphosphate <=> CO(2) + 2-Methyl-1-hydroxybutyl-TPP  (intracellular)
   Genes: SSIL_1715 or SSIL_1716 or SSIL_1714 or SSIL_1717 or SSIL_2691 or SSIL_3151

10. (S)-Methylmalonate semialdehyde:NAD+ oxidoreductase (CoA-propanoylating), EC 1.2.1.27
   CoA + NAD(+) + (S)-methylmalonate semialdehyde <=> NADH(2-) + CO(2) + propionyl-CoA(4-)  (intracellular)
   Genes: SSIL_0758

11. R07601, EC 1.2.4.4
   2 H(+) + 4-methyl-2-oxopentanoate + Thiamine diphosphate <=> CO(2) + 3-Methyl-1-hydroxybutyl-TPP  (intracellular)
   Genes: SSIL_1715 or SSIL_1716

12. R07602, EC 1.2.4.4
   H(+) + [Dihydrolipoyllysine-residue (2-methylpropanoyl)transferase] S-(3-methylbutanoyl)dihydrolipoyllysine + Thiamine diphosphate <=> 3-Methyl-1-hydroxybutyl-TPP + Enzyme N6-(lipoyl)lysine  (intracellular)
   Genes: SSIL_1715 or SSIL_1716

13. (3R)-beta-leucine:NAD+ oxidoreductase(deaminating), EC 1.4.1.9
   H2O + (3R)-beta-leucine zwitterion + NAD(+) <=> H(+) + NADH(2-) + NH4(+) + 3-oxo-4-methylpentanoate  (intracellular)
   Genes: SSIL_1713

14. L-leucine:NAD+ oxidoreductase (deaminating), EC 1.4.1.9
   H(+) + NADH(2-) + NH4(+) + 4-methyl-2-oxopentanoate <=> L-leucine zwitterion + H2O + NAD(+)  (intracellular)
   Genes: SSIL_1713 or SSIL_2829

15. L-Leucine:2-oxoglutarate aminotransferase, EC 2.6.1.42, 2.6.1.6, 2.6.1.67
   4-methyl-2-oxopentanoate + L-glutamate <=> L-leucine zwitterion + 2-oxoglutarate  (intracellular)
   Genes: SSIL_2829 or SSIL_1713

16. L-Valine:2-oxoglutarate aminotransferase, EC 2.6.1.42, 2.6.1.6
   3-methyl-2-oxobutanoate + L-glutamate <=> L-valine zwitterion + 2-oxoglutarate  (intracellular)
   Genes: SSIL_2829 or SSIL_1713

17. L-Isoleucine:2-oxoglutarate aminotransferase, EC 2.6.1.42, 2.6.1.67
   2-oxoglutarate + L-isoleucine zwitterion <=> (S)-3-methyl-2-oxovalerate + L-glutamate  (intracellular)
   Genes: SSIL_2829 or SSIL_1713

18. L-Isoleucine:oxygen oxidoreductase (deaminating), EC 1.4.3.2
   H2O + L-isoleucine zwitterion + dioxygen <=> NH4(+) + hydrogen peroxide + (S)-3-methyl-2-oxovalerate  (intracellular)
   Genes: SSIL_2829

19. L-Valine:NAD+ oxidoreductase(deaminating), EC 1.4.1.23, 1.4.1.9
   H(+) + NADH(2-) + NH4(+) + 3-methyl-2-oxobutanoate <=> L-valine zwitterion + H2O + NAD(+)  (intracellular)
   Genes: SSIL_1713 or SSIL_2829

20. (S)-Methylmalonate semialdehyde:NAD+ oxidoreductase, EC 1.2.1.3
   H2O + NAD(+) + (S)-methylmalonate semialdehyde <=> 2 H(+) + NADH(2-) + methylmalonate(2-)  (intracellular)
   Genes: SSIL_3579

21. Propanoyl-CoA:carbon-dioxide ligase (ADP-forming), EC 6.4.1.3
   H(+) + (S)-methylmalonyl-CoA(5-) + ADP + phosphate <=> ATP + bicarbonate + propionyl-CoA(4-)  (intracellular)
   Genes: SSIL_1723

22. 2-methylpropanoyl-CoA:enzyme N6-(dihydrolipoyl)lysine S-(2-methylpropanoyl)transferase, EC 2.3.1.168
   dihydrolipoylprotein + isobutyryl-CoA <=> CoA + [Dihydrolipoyllysine-residue (2-methylpropanoyl)transferase] S-(2-methylpropanoyl)dihydrolipoyllysine  (intracellular)
   Genes: SSIL_1717

23. 3-methylbutanoyl-CoA:enzyme N6-(dihydrolipoyl)lysine S-(3-methylbutanoyl)transferase, EC 2.3.1.168
   dihydrolipoylprotein + isovaleryl-CoA <=> CoA + [Dihydrolipoyllysine-residue (2-methylpropanoyl)transferase] S-(3-methylbutanoyl)dihydrolipoyllysine  (intracellular)
   Genes: SSIL_1717

24. (R)-Methylmalonyl-CoA CoA-carbonylmutase, EC 5.4.99.2
   succinyl-CoA(5-) <=> (R)-methylmalonyl-CoA(5-)  (intracellular)
   Genes: SSIL_1718 or SSIL_3403

25. Methylmalonyl-CoA epimerase, EC 5.1.99.1
   (R)-methylmalonyl-CoA(5-) <=> (S)-methylmalonyl-CoA(5-)  (intracellular)
   Genes: SSIL_1722